Purine metabolism in an organism or community that the file does not name
Subsystem of Pseudomonas_E_sp_S3_bc03_testmultiplegenomes (TheMEMOLab/SalmonMicrobialGenomeAtlas_SMGA), a genome-scale metabolic model of an organism or community that the file does not name. It holds 72 reactions and 68 genes.
The model file names no subsystems; reactions are grouped by the subsystem or pathway that their identifiers have in BiGG, VMH, KEGG or MetaCyc, so a group may be only a fragment of its pathway.

reaction | equation | compartment | EC | gene rule | PMID
ATP diphosphohydrolase diphosphate forming | ATP + H2O → 2 H+ + Diphosphate + AMP | cytosol | 3.6.1.8 | Pseudomonas_E_sp._S3_bc03__testmultiplegenomes.RAST.CDS.4517 or Pseudomonas_E_sp._S3_bc03__testmultiplegenomes.RAST.CDS.120 | -
ATP diphosphate lyase cyclizing 3 5 cyclic AMP forming | ATP → H+ + Diphosphate + CAMP | cytosol | 4.6.1.1 | Pseudomonas_E_sp._S3_bc03__testmultiplegenomes.RAST.CDS.3019 | -
adenosine 3 5 phosphate 5 nucleotidohydrolase | H2O + CAMP ⇌ H+ + AMP | cytosol | 3.1.4.17, 3.1.4.53 | Pseudomonas_E_sp._S3_bc03__testmultiplegenomes.RAST.CDS.2189 | -
P1 P4 bis5 adenosyl tetraphosphate nucleotidebisphosphohydrolase | H2O + P1,P4-Bis(5'-adenosyl) tetraphosphate → 2 ADP | cytosol | 3.6.1.41 | Pseudomonas_E_sp._S3_bc03__testmultiplegenomes.RAST.CDS.3390 | -
ATP AMP phosphotransferase | ATP + H+ + AMP ⇌ 2 ADP | cytosol | 2.7.4.3 | Pseudomonas_E_sp._S3_bc03__testmultiplegenomes.RAST.CDS.1592 | -
ATP carbamate phosphotransferase | ATP + CO2 + Ammonium ⇌ 2 H+ + ADP + Carbamoyl phosphate | cytosol | 2.7.2.2 | Pseudomonas_E_sp._S3_bc03__testmultiplegenomes.RAST.CDS.4217 | -
AMP phosphoribohydrolase | H2O + AMP ⇌ Alpha-D-Ribose 5-phosphate + Adenine | cytosol | 3.2.2.4 | Pseudomonas_E_sp._S3_bc03__testmultiplegenomes.RAST.CDS.3586 | -
AMP diphosphate phospho D ribosyltransferase | Adenine + 5-Phospho-alpha-D-ribose 1-diphosphate → H+ + Diphosphate + AMP | cytosol | 2.4.2.7, 2.4.2.8 | Pseudomonas_E_sp._S3_bc03__testmultiplegenomes.RAST.CDS.797 | -
Adenosine 5 monophosphate phosphohydrolase | H2O + AMP → Phosphate + Adenosine | cytosol | 3.1.3.5 | Pseudomonas_E_sp._S3_bc03__testmultiplegenomes.RAST.CDS.2426 or Pseudomonas_E_sp._S3_bc03__testmultiplegenomes.RAST.CDS.1529 or Pseudomonas_E_sp._S3_bc03__testmultiplegenomes.RAST.CDS.4764 | -
Adenosine aminohydrolase | H2O + H+ + Adenosine → Ammonium + Inosine | cytosol | 3.5.4.4 | Pseudomonas_E_sp._S3_bc03__testmultiplegenomes.RAST.CDS.1996 | -
Inosine ribohydrolase | H2O + Inosine ⇌ D-Ribose + Hypoxanthine | cytosol | 3.2.2.1, 3.2.2.2, 3.2.2.8 | Pseudomonas_E_sp._S3_bc03__testmultiplegenomes.RAST.CDS.609 | -
IMP diphosphate phospho D ribosyltransferase | 5-Phospho-alpha-D-ribose 1-diphosphate + Hypoxanthine → H+ + Diphosphate + IMP | cytosol | 2.4.2.8 | Pseudomonas_E_sp._S3_bc03__testmultiplegenomes.RAST.CDS.3822 | -
Inosine 5 monophosphate phosphohydrolase | H2O + IMP → Phosphate + Inosine | cytosol | 3.1.3.5, 3.1.3.99 | Pseudomonas_E_sp._S3_bc03__testmultiplegenomes.RAST.CDS.1529 or Pseudomonas_E_sp._S3_bc03__testmultiplegenomes.RAST.CDS.4764 or (Pseudomonas_E_sp._S3_bc03__testmultiplegenomes.RAST.CDS.262 or Pseudomonas_E_sp._S3_bc03__testmultiplegenomes.RAST.CDS.3051 or Pseudomonas_E_sp._S3_bc03__testmultiplegenomes.RAST.CDS.1529) | -
IMP 1 2 hydrolase decyclizing | H2O + IMP ⇌ 5-Formamido-1-(5-phospho-D-ribosyl)imidazole-4-carboxamide | cytosol | 2.1.2.3, 3.5.4.10 | Pseudomonas_E_sp._S3_bc03__testmultiplegenomes.RAST.CDS.2058 | -
10 Formyltetrahydrofolate 5 phosphoribosyl 5 amino 4 imidazolecarboxamide formyltransferase | 10-Formyltetrahydrofolate + 5-Amino-1-(5-Phospho-D-ribosyl)imidazole-4-carboxamide ⇌ 5,6,7,8-Tetrahydrofolate + 5-Formamido-1-(5-phospho-D-ribosyl)imidazole-4-carboxamide | cytosol | 2.1.2.3 | Pseudomonas_E_sp._S3_bc03__testmultiplegenomes.RAST.CDS.2058 | -
10 Formyltetrahydrofolate 5 phosphoribosylglycinamide formyltransferase | 10-Formyltetrahydrofolate + N1-(5-Phospho-D-ribosyl)glycinamide ⇌ H+ + 5,6,7,8-Tetrahydrofolate + N2-Formyl-N1-(5-phospho-D-ribosyl)glycinamide | cytosol | 2.1.2.2 | Pseudomonas_E_sp._S3_bc03__testmultiplegenomes.RAST.CDS.4831 | -
5 Phosphoribosylformylglycinamide L glutamine amido ligase ADP forming | ATP + H2O + L-Glutamine + N2-Formyl-N1-(5-phospho-D-ribosyl)glycinamide → H+ + ADP + Phosphate + L-Glutamate + 2-(Formamido)-N1-(5-phospho-D-ribosyl)acetamidine | cytosol | 6.3.5.3 | (Pseudomonas_E_sp._S3_bc03__testmultiplegenomes.RAST.CDS.1662 or Pseudomonas_E_sp._S3_bc03__testmultiplegenomes.RAST.CDS.1663) and (Pseudomonas_E_sp._S3_bc03__testmultiplegenomes.RAST.CDS.1662 or Pseudomonas_E_sp._S3_bc03__testmultiplegenomes.RAST.CDS.1663) | -
2 Formamido N1 5 phosphoribosylacetamidine cyclo ligase ADP forming | ATP + 2-(Formamido)-N1-(5-phospho-D-ribosyl)acetamidine → H+ + ADP + Phosphate + 5-amino-1-(5-phospho-D-ribosyl)imidazole | cytosol | 6.3.3.1 | Pseudomonas_E_sp._S3_bc03__testmultiplegenomes.RAST.CDS.4832 | -
5 amino 1 5 phospho D ribosylimidazole carbon dioxide ligase ADP forming | ATP + Bicarbonate + 5-amino-1-(5-phospho-D-ribosyl)imidazole → H+ + ADP + Phosphate + 5-phosphoribosyl-5-carboxyaminoimidazole | cytosol | 6.3.4.18 | Pseudomonas_E_sp._S3_bc03__testmultiplegenomes.RAST.CDS.2886 | -
5 carboxyamino 1 5 phospho D ribosylimidazole carboxymutase | 5-phosphoribosyl-5-carboxyaminoimidazole ⇌ 5-amino-1-(5-phospho-D-ribosyl)imidazole-4-carboxylate | cytosol | 5.4.99.18 | Pseudomonas_E_sp._S3_bc03__testmultiplegenomes.RAST.CDS.2885 | -
1 5 Phosphoribosyl 5 amino 4 carboxyimidazole L aspartate ligase ADP forming | ATP + L-Aspartate + 5-amino-1-(5-phospho-D-ribosyl)imidazole-4-carboxylate → H+ + ADP + Phosphate + (S)-2-[5-Amino-1-(5-phospho-D-ribosyl)imidazole-4-carboxamido]succinate | cytosol | 6.3.2.6 | Pseudomonas_E_sp._S3_bc03__testmultiplegenomes.RAST.CDS.1285 | -
1 5 Phosphoribosyl 5 amino 4 N succinocarboxamide imidazole AMP lyase | (S)-2-[5-Amino-1-(5-phospho-D-ribosyl)imidazole-4-carboxamido]succinate ⇌ H+ + Fumarate + 5-Amino-1-(5-Phospho-D-ribosyl)imidazole-4-carboxamide | cytosol | 4.3.2.2 | Pseudomonas_E_sp._S3_bc03__testmultiplegenomes.RAST.CDS.5256 | -
1 5 Phosphoribosyl 5 amino 4 imidazolecarboxamide pyrophosphate phosphoribosyltransferase | H+ + Diphosphate + 5-Amino-1-(5-Phospho-D-ribosyl)imidazole-4-carboxamide ⇌ 5-Phospho-alpha-D-ribose 1-diphosphate + 5a4icamide | cytosol | 2.4.2.7 | Pseudomonas_E_sp._S3_bc03__testmultiplegenomes.RAST.CDS.797 | -
5 phosphoribosylamine diphosphate phospho alpha D ribosyltransferase glutamate amidating | H2O + L-Glutamine + 5-Phospho-alpha-D-ribose 1-diphosphate → H+ + Diphosphate + L-Glutamate + 5-Phospho-beta-D-ribosylamine | cytosol | 2.4.2.14 | Pseudomonas_E_sp._S3_bc03__testmultiplegenomes.RAST.CDS.702 | -
5 Phospho D ribosylamine glycine ligase ADP forming | ATP + Glycine + 5-Phospho-beta-D-ribosylamine → H+ + ADP + Phosphate + N1-(5-Phospho-D-ribosyl)glycinamide | cytosol | 6.3.4.13 | Pseudomonas_E_sp._S3_bc03__testmultiplegenomes.RAST.CDS.2059 | -
GMP diphosphate 5 phospho alpha D ribosyltransferase | 5-Phospho-alpha-D-ribose 1-diphosphate + Guanine → H+ + Diphosphate + GMP | cytosol | 2.4.2.22, 2.4.2.7, 2.4.2.8 | Pseudomonas_E_sp._S3_bc03__testmultiplegenomes.RAST.CDS.3822 | -
ATP GMP phosphotransferase | ATP + H+ + GMP ⇌ ADP + GDP | cytosol | 2.7.4.8 | Pseudomonas_E_sp._S3_bc03__testmultiplegenomes.RAST.CDS.2950 | -
Guanosine 5 monophosphate phosphohydrolase | H2O + GMP → Phosphate + Guanosine | cytosol | 3.1.3.5 | Pseudomonas_E_sp._S3_bc03__testmultiplegenomes.RAST.CDS.1529 or Pseudomonas_E_sp._S3_bc03__testmultiplegenomes.RAST.CDS.4764 or (Pseudomonas_E_sp._S3_bc03__testmultiplegenomes.RAST.CDS.1529 or Pseudomonas_E_sp._S3_bc03__testmultiplegenomes.RAST.CDS.262 or Pseudomonas_E_sp._S3_bc03__testmultiplegenomes.RAST.CDS.3051) | -
Guanosine ribohydrolase | H2O + Guanosine ⇌ D-Ribose + Guanine | cytosol | 3.2.2.1, 3.2.2.8 | Pseudomonas_E_sp._S3_bc03__testmultiplegenomes.RAST.CDS.609 | -
Guanine aminohydrolase | H2O + H+ + Guanine → Ammonium + Xanthine | cytosol | 3.5.4.3 | Pseudomonas_E_sp._S3_bc03__testmultiplegenomes.RAST.CDS.812 or Pseudomonas_E_sp._S3_bc03__testmultiplegenomes.RAST.CDS.1991 | -
hypoxanthine NAD plus oxidoreductase | H2O + NAD+ + Hypoxanthine ⇌ H+ + NADH + Xanthine | cytosol | 1.17.1.4 | Pseudomonas_E_sp._S3_bc03__testmultiplegenomes.RAST.CDS.810 or Pseudomonas_E_sp._S3_bc03__testmultiplegenomes.RAST.CDS.418 or Pseudomonas_E_sp._S3_bc03__testmultiplegenomes.RAST.CDS.809 or Pseudomonas_E_sp._S3_bc03__testmultiplegenomes.RAST.CDS.809 | -
xanthine NAD plus oxidoreductase | H2O + NAD+ + Xanthine → H+ + NADH + Urate | cytosol | 1.1.1.204, 1.17.1.4 | Pseudomonas_E_sp._S3_bc03__testmultiplegenomes.RAST.CDS.418 or (Pseudomonas_E_sp._S3_bc03__testmultiplegenomes.RAST.CDS.809 and Pseudomonas_E_sp._S3_bc03__testmultiplegenomes.RAST.CDS.809 and Pseudomonas_E_sp._S3_bc03__testmultiplegenomes.RAST.CDS.810) | -
XMP pyrophosphate phosphoribosyltransferase | 5-Phospho-alpha-D-ribose 1-diphosphate + Xanthine → H+ + Diphosphate + Xanthosine 5'-phosphate | cytosol | 2.4.2.22, 2.4.2.8 | Pseudomonas_E_sp._S3_bc03__testmultiplegenomes.RAST.CDS.2992 | -
IMP NAD plus oxidoreductase | H2O + NAD+ + IMP ⇌ H+ + NADH + Xanthosine 5'-phosphate | cytosol | 1.1.1.205 | Pseudomonas_E_sp._S3_bc03__testmultiplegenomes.RAST.CDS.4010 | -
Xanthosine 5 phosphate L glutamine amido ligase AMP forming | ATP + H2O + L-Glutamine + Xanthosine 5'-phosphate → 3 H+ + Diphosphate + AMP + L-Glutamate + GMP | cytosol | 6.3.5.2 | Pseudomonas_E_sp._S3_bc03__testmultiplegenomes.RAST.CDS.4011 or Pseudomonas_E_sp._S3_bc03__testmultiplegenomes.RAST.CDS.4011 | -
Xanthosine 5 phosphate phosphohydrolase | H2O + Xanthosine 5'-phosphate → Phosphate + Xanthosine | cytosol | 3.1.3.5 | Pseudomonas_E_sp._S3_bc03__testmultiplegenomes.RAST.CDS.1529 or Pseudomonas_E_sp._S3_bc03__testmultiplegenomes.RAST.CDS.4764 or (Pseudomonas_E_sp._S3_bc03__testmultiplegenomes.RAST.CDS.1529 or Pseudomonas_E_sp._S3_bc03__testmultiplegenomes.RAST.CDS.262 or Pseudomonas_E_sp._S3_bc03__testmultiplegenomes.RAST.CDS.3051) | -
Xanthosine ribohydrolase | H2O + Xanthosine ⇌ D-Ribose + Xanthine | cytosol | 3.2.2.1, 3.2.2.8 | Pseudomonas_E_sp._S3_bc03__testmultiplegenomes.RAST.CDS.609 | -
N6 1 2 dicarboxyethylAMP AMP lyase fumarate forming | N6-(1,2-Dicarboxyethyl)-AMP ⇌ AMP + Fumarate | cytosol | 4.3.2.2 | Pseudomonas_E_sp._S3_bc03__testmultiplegenomes.RAST.CDS.5256 or Pseudomonas_E_sp._S3_bc03__testmultiplegenomes.RAST.CDS.5256 | -
IMP L aspartate ligase GDP forming | GTP + L-Aspartate + IMP → 2 H+ + Phosphate + GDP + N6-(1,2-Dicarboxyethyl)-AMP | cytosol | 6.3.4.4 | Pseudomonas_E_sp._S3_bc03__testmultiplegenomes.RAST.CDS.2155 | -
GDP phosphohydrolase | H2O + GDP → 2 H+ + Phosphate + GMP | cytosol | 3.6.1.42, 3.6.1.5, 3.6.1.6 | Pseudomonas_E_sp._S3_bc03__testmultiplegenomes.RAST.CDS.2382 | -
ATP GDP phosphotransferase | ATP + GDP ⇌ ADP + GTP | cytosol | 2.7.4.6 | Pseudomonas_E_sp._S3_bc03__testmultiplegenomes.RAST.CDS.3993 | -
GTP phosphohydrolase | H2O + GTP → H+ + Phosphate + GDP | cytosol | 3.6.1.15, 3.6.1.5, 3.6.5.1 | Pseudomonas_E_sp._S3_bc03__testmultiplegenomes.RAST.CDS.2170 | -
guanosine 3 5 bisdiphosphate 3 diphosphohydrolase | H2O + Guanosine 3',5'-bis(diphosphate) → Diphosphate + GDP | cytosol | 3.1.7.2 | Pseudomonas_E_sp._S3_bc03__testmultiplegenomes.RAST.CDS.2948 | -
GTP diphosphohydrolase diphosphate forming | H2O + GTP → 2 H+ + Diphosphate + GMP | cytosol | 3.6.1.19, 3.6.1.8 | Pseudomonas_E_sp._S3_bc03__testmultiplegenomes.RAST.CDS.4517 | -
ATP GTP 3 diphosphotransferase | ATP + GTP → 2 H+ + AMP + Guanosine 3'-diphosphate 5'-triphosphate | cytosol | 2.7.6.5 | Pseudomonas_E_sp._S3_bc03__testmultiplegenomes.RAST.CDS.4516 or Pseudomonas_E_sp._S3_bc03__testmultiplegenomes.RAST.CDS.2948 | -
GTP pyruvate 2 O phosphotransferase | Pyruvate + GTP → H+ + Phosphoenolpyruvate + GDP | cytosol | 2.7.1.40 | Pseudomonas_E_sp._S3_bc03__testmultiplegenomes.RAST.CDS.1046 or Pseudomonas_E_sp._S3_bc03__testmultiplegenomes.RAST.CDS.4145 | -
dATP pyruvate 2 O phosphotransferase | Pyruvate + DATP ⇌ H+ + Phosphoenolpyruvate + DADP | cytosol | 2.7.1.40 | Pseudomonas_E_sp._S3_bc03__testmultiplegenomes.RAST.CDS.1046 or Pseudomonas_E_sp._S3_bc03__testmultiplegenomes.RAST.CDS.4145 | -
ATP dADP phosphotransferase | ATP + DADP ⇌ ADP + DATP | cytosol | 2.7.4.6 | Pseudomonas_E_sp._S3_bc03__testmultiplegenomes.RAST.CDS.3993 | -
ATP dAMP phosphotransferase | ATP + H+ + DAMP ⇌ ADP + DADP | cytosol | 2.7.4.11, 2.7.4.3 | Pseudomonas_E_sp._S3_bc03__testmultiplegenomes.RAST.CDS.1592 | -
dGTP pyruvate 2 O phosphotransferase | Pyruvate + DGTP ⇌ H+ + Phosphoenolpyruvate + DGDP | cytosol | 2.7.1.40 | Pseudomonas_E_sp._S3_bc03__testmultiplegenomes.RAST.CDS.1046 or Pseudomonas_E_sp._S3_bc03__testmultiplegenomes.RAST.CDS.4145 | -
ATP dGDP phosphotransferase | ATP + DGDP ⇌ ADP + DGTP | cytosol | 2.7.4.6 | Pseudomonas_E_sp._S3_bc03__testmultiplegenomes.RAST.CDS.3993 | -
2 Deoxyguanosine 5 triphosphate diphosphohydrolase | H2O + DGTP → 2 H+ + Diphosphate + DGMP | cytosol | 3.6.1.-, 3.6.1.19 | Pseudomonas_E_sp._S3_bc03__testmultiplegenomes.RAST.CDS.4517 | -
2 Deoxyguanosine 5 monophosphate phosphohydrolase | H2O + DGMP → Phosphate + Deoxyguanosine | cytosol | 3.1.3.5 | (Pseudomonas_E_sp._S3_bc03__testmultiplegenomes.RAST.CDS.1529 or Pseudomonas_E_sp._S3_bc03__testmultiplegenomes.RAST.CDS.3051 or Pseudomonas_E_sp._S3_bc03__testmultiplegenomes.RAST.CDS.262) or Pseudomonas_E_sp._S3_bc03__testmultiplegenomes.RAST.CDS.1529 or Pseudomonas_E_sp._S3_bc03__testmultiplegenomes.RAST.CDS.4764 | -
ATP dGMP phosphotransferase | ATP + H+ + DGMP ⇌ ADP + DGDP | cytosol | 2.7.4.12, 2.7.4.8 | Pseudomonas_E_sp._S3_bc03__testmultiplegenomes.RAST.CDS.2950 | -
ATP sulfate adenylyltransferase | ATP + Sulfate ⇌ Diphosphate + Adenosine 5'-phosphosulfate | cytosol | 2.7.7.4 | Pseudomonas_E_sp._S3_bc03__testmultiplegenomes.RAST.CDS.1796 or Pseudomonas_E_sp._S3_bc03__testmultiplegenomes.RAST.CDS.1795 | -
ATP adenylylsulfate 3 phosphotransferase | ATP + Adenosine 5'-phosphosulfate → H+ + ADP + 3'-Phosphoadenylyl sulfate | cytosol | 2.7.1.25 | Pseudomonas_E_sp._S3_bc03__testmultiplegenomes.RAST.CDS.1795 or Pseudomonas_E_sp._S3_bc03__testmultiplegenomes.RAST.CDS.2205 | -
ATP IDP phosphotransferase | ATP + IDP ⇌ ADP + ITP | cytosol | 2.7.4.6 | Pseudomonas_E_sp._S3_bc03__testmultiplegenomes.RAST.CDS.3993 | -
Inosine 5 triphosphate pyrophosphohydrolase | H2O + ITP → 2 H+ + Diphosphate + IMP | cytosol | 3.6.1.-, 3.6.1.19, 3.6.1.8 | Pseudomonas_E_sp._S3_bc03__testmultiplegenomes.RAST.CDS.3335 | -
ADP ribose ribophosphohydrolase | H2O + ADPribose → 2 H+ + AMP + Alpha-D-Ribose 5-phosphate | cytosol | 3.6.1.-, 3.6.1.13, 3.6.1.21 | Pseudomonas_E_sp._S3_bc03__testmultiplegenomes.RAST.CDS.2191 | -
2 Deoxyadenosine 5 monophosphate phosphohydrolase | H2O + DAMP → Phosphate + Deoxyadenosine | cytosol | 3.1.3.5 | Pseudomonas_E_sp._S3_bc03__testmultiplegenomes.RAST.CDS.4764 or Pseudomonas_E_sp._S3_bc03__testmultiplegenomes.RAST.CDS.1529 or (Pseudomonas_E_sp._S3_bc03__testmultiplegenomes.RAST.CDS.1529 or Pseudomonas_E_sp._S3_bc03__testmultiplegenomes.RAST.CDS.3051 or Pseudomonas_E_sp._S3_bc03__testmultiplegenomes.RAST.CDS.262) | -
Deoxyadenosine aminohydrolase | H2O + H+ + Deoxyadenosine → Ammonium + Deoxyinosine | cytosol | 3.5.4.4 | Pseudomonas_E_sp._S3_bc03__testmultiplegenomes.RAST.CDS.1996 | -
Allantoate amidinohydrolase | H2O + Allantoate ⇌ Urea + (-)-Ureidoglycolate | cytosol | 3.5.3.4 | Pseudomonas_E_sp._S3_bc03__testmultiplegenomes.RAST.CDS.910 | -
S ureidoglycolate urea lyase glyoxylate forming | (-)-Ureidoglycolate ⇌ Glyoxylate + Urea | cytosol | 4.3.2.3 | Pseudomonas_E_sp._S3_bc03__testmultiplegenomes.RAST.CDS.911 | -
Urea amidohydrolase | H2O + 2 H+ + Urea → CO2 + 2 Ammonium | cytosol | 3.5.1.5 | (Pseudomonas_E_sp._S3_bc03__testmultiplegenomes.RAST.CDS.2115 and Pseudomonas_E_sp._S3_bc03__testmultiplegenomes.RAST.CDS.2088 and Pseudomonas_E_sp._S3_bc03__testmultiplegenomes.RAST.CDS.2113 and Pseudomonas_E_sp._S3_bc03__testmultiplegenomes.RAST.CDS.2114) or (Pseudomonas_E_sp._S3_bc03__testmultiplegenomes.RAST.CDS.2093 and Pseudomonas_E_sp._S3_bc03__testmultiplegenomes.RAST.CDS.2089 and Pseudomonas_E_sp._S3_bc03__testmultiplegenomes.RAST.CDS.2092) | -
XTP pyrophosphohydrolase | H2O + XTP → 2 H+ + Diphosphate + Xanthosine 5'-phosphate | cytosol | 3.6.1.-, 3.6.1.19, 3.6.1.66 | Pseudomonas_E_sp._S3_bc03__testmultiplegenomes.RAST.CDS.3335 | -
ATP dIDP phosphotransferase | ATP + DIDP; 2'-deoxyinosine-5'-diphosphate(3-) ⇌ ADP + DITP(4-) | cytosol | 2.7.4.6 | Pseudomonas_E_sp._S3_bc03__testmultiplegenomes.RAST.CDS.3993 | -
2 Deoxyinosine 5 triphosphate pyrophosphohydrolase | H2O + DITP(4-) → 2 H+ + Diphosphate + DIMP C10H12N4O7P | cytosol | 3.6.1.-, 3.6.1.19 | Pseudomonas_E_sp._S3_bc03__testmultiplegenomes.RAST.CDS.3335 | -
5 hydroxyisourate amidohydrolase | H2O + 5-Hydroxyisourate → H+ + 5hxudidzcba | cytosol | 3.5.2.17 | Pseudomonas_E_sp._S3_bc03__testmultiplegenomes.RAST.CDS.2511 or Pseudomonas_E_sp._S3_bc03__testmultiplegenomes.RAST.CDS.907 | -
R06605 | 5hxudidzcba → CO2 + alltn_R | cytosol | - | unknown gene | -
RXN 6201x | H+ + 5hxudidzcba → CO2 + (S)-(+)-allantoin | cytosol | 4.1.1.97 | Pseudomonas_E_sp._S3_bc03__testmultiplegenomes.RAST.CDS.909 | -
2 Deoxyadenosine 5 diphosphate oxidized thioredoxin 2 oxidoreductase | ADP + Reduced thioredoxin → H2O + DADP + Oxidized thioredoxin | cytosol | 1.17.4.1 | Pseudomonas_E_sp._S3_bc03__testmultiplegenomes.RAST.CDS.4319 or Pseudomonas_E_sp._S3_bc03__testmultiplegenomes.RAST.CDS.4487 | -
2 Deoxyguanosine 5 diphosphate oxidized thioredoxin 2 oxidoreductase | GDP + Reduced thioredoxin → H2O + DGDP + Oxidized thioredoxin | cytosol | 1.17.4.1 | (Pseudomonas_E_sp._S3_bc03__testmultiplegenomes.RAST.CDS.3061 or Pseudomonas_E_sp._S3_bc03__testmultiplegenomes.RAST.CDS.4506 or Pseudomonas_E_sp._S3_bc03__testmultiplegenomes.RAST.CDS.4663 or Pseudomonas_E_sp._S3_bc03__testmultiplegenomes.RAST.CDS.4816) or Pseudomonas_E_sp._S3_bc03__testmultiplegenomes.RAST.CDS.4319 or Pseudomonas_E_sp._S3_bc03__testmultiplegenomes.RAST.CDS.4487 | -

Genes: Pseudomonas_E_sp._S3_bc03__testmultiplegenomes.RAST.CDS.4517, Pseudomonas_E_sp._S3_bc03__testmultiplegenomes.RAST.CDS.120, Pseudomonas_E_sp._S3_bc03__testmultiplegenomes.RAST.CDS.3019, Pseudomonas_E_sp._S3_bc03__testmultiplegenomes.RAST.CDS.3390, Pseudomonas_E_sp._S3_bc03__testmultiplegenomes.RAST.CDS.1592, Pseudomonas_E_sp._S3_bc03__testmultiplegenomes.RAST.CDS.2115, Pseudomonas_E_sp._S3_bc03__testmultiplegenomes.RAST.CDS.2088, Pseudomonas_E_sp._S3_bc03__testmultiplegenomes.RAST.CDS.2113, Pseudomonas_E_sp._S3_bc03__testmultiplegenomes.RAST.CDS.2114, Pseudomonas_E_sp._S3_bc03__testmultiplegenomes.RAST.CDS.2093, Pseudomonas_E_sp._S3_bc03__testmultiplegenomes.RAST.CDS.2089, Pseudomonas_E_sp._S3_bc03__testmultiplegenomes.RAST.CDS.2092, Pseudomonas_E_sp._S3_bc03__testmultiplegenomes.RAST.CDS.4217, Pseudomonas_E_sp._S3_bc03__testmultiplegenomes.RAST.CDS.3586, Pseudomonas_E_sp._S3_bc03__testmultiplegenomes.RAST.CDS.2426, Pseudomonas_E_sp._S3_bc03__testmultiplegenomes.RAST.CDS.1529, Pseudomonas_E_sp._S3_bc03__testmultiplegenomes.RAST.CDS.4764, Pseudomonas_E_sp._S3_bc03__testmultiplegenomes.RAST.CDS.797, Pseudomonas_E_sp._S3_bc03__testmultiplegenomes.RAST.CDS.2189, Pseudomonas_E_sp._S3_bc03__testmultiplegenomes.RAST.CDS.2382, Pseudomonas_E_sp._S3_bc03__testmultiplegenomes.RAST.CDS.3993, Pseudomonas_E_sp._S3_bc03__testmultiplegenomes.RAST.CDS.2950, Pseudomonas_E_sp._S3_bc03__testmultiplegenomes.RAST.CDS.2170, Pseudomonas_E_sp._S3_bc03__testmultiplegenomes.RAST.CDS.2948, Pseudomonas_E_sp._S3_bc03__testmultiplegenomes.RAST.CDS.4516, Pseudomonas_E_sp._S3_bc03__testmultiplegenomes.RAST.CDS.1046, Pseudomonas_E_sp._S3_bc03__testmultiplegenomes.RAST.CDS.4145, Pseudomonas_E_sp._S3_bc03__testmultiplegenomes.RAST.CDS.1795, Pseudomonas_E_sp._S3_bc03__testmultiplegenomes.RAST.CDS.2205, Pseudomonas_E_sp._S3_bc03__testmultiplegenomes.RAST.CDS.1796, Pseudomonas_E_sp._S3_bc03__testmultiplegenomes.RAST.CDS.3335, Pseudomonas_E_sp._S3_bc03__testmultiplegenomes.RAST.CDS.911, Pseudomonas_E_sp._S3_bc03__testmultiplegenomes.RAST.CDS.2191, Pseudomonas_E_sp._S3_bc03__testmultiplegenomes.RAST.CDS.702, Pseudomonas_E_sp._S3_bc03__testmultiplegenomes.RAST.CDS.5256, Pseudomonas_E_sp._S3_bc03__testmultiplegenomes.RAST.CDS.262, Pseudomonas_E_sp._S3_bc03__testmultiplegenomes.RAST.CDS.3051, Pseudomonas_E_sp._S3_bc03__testmultiplegenomes.RAST.CDS.2058, Pseudomonas_E_sp._S3_bc03__testmultiplegenomes.RAST.CDS.4010, Pseudomonas_E_sp._S3_bc03__testmultiplegenomes.RAST.CDS.3822, Pseudomonas_E_sp._S3_bc03__testmultiplegenomes.RAST.CDS.2155, Pseudomonas_E_sp._S3_bc03__testmultiplegenomes.RAST.CDS.4011, Pseudomonas_E_sp._S3_bc03__testmultiplegenomes.RAST.CDS.1996, Pseudomonas_E_sp._S3_bc03__testmultiplegenomes.RAST.CDS.812, Pseudomonas_E_sp._S3_bc03__testmultiplegenomes.RAST.CDS.1991, Pseudomonas_E_sp._S3_bc03__testmultiplegenomes.RAST.CDS.609, Pseudomonas_E_sp._S3_bc03__testmultiplegenomes.RAST.CDS.810, Pseudomonas_E_sp._S3_bc03__testmultiplegenomes.RAST.CDS.418, Pseudomonas_E_sp._S3_bc03__testmultiplegenomes.RAST.CDS.809, Pseudomonas_E_sp._S3_bc03__testmultiplegenomes.RAST.CDS.2992, Pseudomonas_E_sp._S3_bc03__testmultiplegenomes.RAST.CDS.910, Pseudomonas_E_sp._S3_bc03__testmultiplegenomes.RAST.CDS.2059, Pseudomonas_E_sp._S3_bc03__testmultiplegenomes.RAST.CDS.4832, Pseudomonas_E_sp._S3_bc03__testmultiplegenomes.RAST.CDS.4831, Pseudomonas_E_sp._S3_bc03__testmultiplegenomes.RAST.CDS.1662, Pseudomonas_E_sp._S3_bc03__testmultiplegenomes.RAST.CDS.1663, Pseudomonas_E_sp._S3_bc03__testmultiplegenomes.RAST.CDS.1285, Pseudomonas_E_sp._S3_bc03__testmultiplegenomes.RAST.CDS.2511, Pseudomonas_E_sp._S3_bc03__testmultiplegenomes.RAST.CDS.907, Pseudomonas_E_sp._S3_bc03__testmultiplegenomes.RAST.CDS.2886, Pseudomonas_E_sp._S3_bc03__testmultiplegenomes.RAST.CDS.2885, Pseudomonas_E_sp._S3_bc03__testmultiplegenomes.RAST.CDS.4319, Pseudomonas_E_sp._S3_bc03__testmultiplegenomes.RAST.CDS.4487, Pseudomonas_E_sp._S3_bc03__testmultiplegenomes.RAST.CDS.3061, Pseudomonas_E_sp._S3_bc03__testmultiplegenomes.RAST.CDS.4506, Pseudomonas_E_sp._S3_bc03__testmultiplegenomes.RAST.CDS.4663, Pseudomonas_E_sp._S3_bc03__testmultiplegenomes.RAST.CDS.4816, Pseudomonas_E_sp._S3_bc03__testmultiplegenomes.RAST.CDS.909